# phospholipid biosynthesis (CL(18:1(9Z)/16:0/19:0cycv8c/18:1(9Z))) (PW001599)

Organism: Escherichia coli K-12 MG1655
Source: ECMDB

## Reactions of these enzymes among the pathway's metabolites
1. Dihydroxyacetone phosphate + Hydrogen Ion + NADPH => NADP + Glycerol 3-phosphate; enzyme: Glycerol-3-phosphate dehydrogenase [NAD(P)+] (gpsA)
2. DG(19:1(9Z)/18:1(9Z)/0:0) + Hydrogen Ion + Cytidine triphosphate => Pyrophosphate + CDP-DG(19:1(9Z)/18:1(9Z)); enzyme: Phosphatidate cytidylyltransferase (cdsA)
3. CDP-DG(19:1(9Z)/18:1(9Z)) + Glycerol 3-phosphate => Hydrogen Ion + Cytidine monophosphate + PGP(18:1(9Z)/18:1(9Z)); enzyme: CDP-diacylglycerol--glycerol-3-phosphate 3-phosphatidyltransferase (pgsA)
4. PGP(18:1(9Z)/18:1(9Z)) + Water => Phosphate + PG(18:1(9Z)/18:1(9Z)); enzyme: Phosphatidylglycerophosphatase A (pgpA), Phosphatidylglycerophosphatase B (pgpB)

## Proteins
1-acyl-sn-glycerol-3-phosphate acyltransferase (plsC, b3018, P26647); Acyl carrier protein (acpP, b1094, P0A6A8); CDP-diacylglycerol--glycerol-3-phosphate 3-phosphatidyltransferase (pgsA, b1912, P0ABF8); CDP-diacylglycerol--serine O-phosphatidyltransferase (pssA, b2585, P23830); Cardiolipin synthase C (clsC, b1046, P75919); Glycerol-3-phosphate acyltransferase (plsB, b4041, P0A7A7); Glycerol-3-phosphate dehydrogenase [NAD(P)+] (gpsA, b3608, P0A6S7); Phosphatidate cytidylyltransferase (cdsA, b0175, P0ABG1); Phosphatidylglycerophosphatase A (pgpA, b0418, P18200); Phosphatidylglycerophosphatase B (pgpB, b1278, P0A924); Phosphatidylserine decarboxylase proenzyme (psd, b4160, P0A8K1)

## Metabolites
CDP-DG(19:1(9Z)/18:1(9Z)); CL(18:1(9Z)/16:0/19:0cycv8c/18:1(9Z)); Carbon dioxide; Coenzyme A; Cytidine monophosphate; Cytidine triphosphate; DG(19:1(9Z)/18:1(9Z)/0:0); Dihydroxyacetone phosphate; Ethanolamine; Glycerol 3-phosphate; Hydrogen ion; L-Serine; LPA(18:1(9Z)/0:0); NADP; NADPH; Octadecenoyl-CoA (N-C18:1CoA); PE(16:0/19:0cycw8c); PG(18:1(9Z)/18:1(9Z)); PGP(18:1(9Z)/18:1(9Z)); PS(16:0/19:iso); PS(19:iso/18:1(9Z)); Phosphate; Pyrophosphate; Stearoyl-CoA; Water